One subsystem of AGORA2 Enterococcus faecalis FA2 2, a genome-scale metabolic model of Enterococcus faecalis FA2 2, version 2.01: 16 reactions and 12 genes.

1. Cytosine Deaminase, EC 3.5.4.1
   cytosine + H2O + H+ → Ammonium + uracil  (cytosol)
   Genes: UCI_RS09975 or UCI_RS05145 or UCI_RS09970 or UCI_RS05190

2. Pyrimidine-Nucleoside Phosphorylase (Uracil), EC 2.4.2.2, 2.4.2.3
   phosphate + Uridine ⇌ alpha-D-Ribose 1-phosphate + uracil  (cytosol)
   Genes: UCI_RS04370

3. pyrimidine nucleoside phosphorylase cytosine, EC 2.4.2.2
   cytosine + alpha-D-Ribose 1-phosphate ⇌ Cytidine + phosphate  (cytosol)
   Genes: UCI_RS04370

4. Cytidine Deaminase, EC 3.5.4.5
   Cytidine + H2O + H+ → Ammonium + Uridine  (cytosol)
   Genes: UCI_RS04380

5. DCMP Deaminase, EC 3.5.4.12
   dCMP + H2O + H+ ⇌ dUMP + Ammonium  (cytosol)
   Genes: UCI_RS15900

6. 5-Nucleotidase (dUMP), EC 3.1.3.5, 3.1.3.89
   dUMP + H2O → Deoxyuridine + phosphate  (cytosol)
   Genes: UCI_RS17600

7. NAD dependent dihydoorotic acid dehydrogenase
   (S)-dihydroorotate + NAD+ → H+ + NADH + Orotate  (cytosol)
   Genes: 1158622.3.1929_11.peg or 1158622.3.1930_10.peg

8. Dihydropyrimidinase (5, 6-Dihydrouracil), EC 3.5.2.2
   5,6-dihydrouracil + H2O → N-carbamoyl-beta-alaninate + H+  (cytosol)
   Genes: UCI_RS16340

9. Dihydropyrimidinase (Dihydrothymine), EC 3.5.2.2
   5,6-dihydrothymine + H2O → 3-Ureidoisobutyrate + H+  (cytosol)
   Genes: UCI_RS16340

10. DUTP Diphosphatase, EC 3.6.1.-, 3.6.1.23, 3.6.1.9
   dUTP + H2O → dUMP + H+ + Diphosphate  (cytosol)
   Genes: UCI_RS03830

11. 5-Methylcytosine aminohydrolase, EC 3.5.4.1
   5-Methylcytosine + H2O + H+ → Ammonium + Thymine  (cytosol)
   Genes: UCI_RS05145 or UCI_RS09975 or UCI_RS05190 or UCI_RS09970

12. 5-Nucleotidase (UMP), EC 3.1.3.5
   H2O + UMP → phosphate + Uridine  (cytosol)
   Genes: UCI_RS17600

13. 5-Nucleotidase (dCMP), EC 3.1.3.5, 3.1.3.89
   dCMP + H2O → Deoxycytidine + phosphate  (cytosol)
   Genes: UCI_RS17600

14. Deoxycytidine Deaminase, EC 3.5.4.5
   Deoxycytidine + H2O + H+ → Deoxyuridine + Ammonium  (cytosol)
   Genes: UCI_RS04380

15. 5-Nucleotidase (CMP), EC 3.1.3.5, 3.1.3.91
   CMP + H2O → Cytidine + phosphate  (cytosol)
   Genes: UCI_RS17600

16. 5-Nucleotidase (dTMP), EC 3.1.3.35, 3.1.3.5, 3.1.3.89
   dTMP + H2O → phosphate + Thymidine  (cytosol)
   Genes: UCI_RS17600

Genes: UCI_RS09975, UCI_RS05145, UCI_RS09970, UCI_RS05190, UCI_RS04380, UCI_RS15900, 1158622.3.1929_11.peg, 1158622.3.1930_10.peg, UCI_RS16340, UCI_RS03830, UCI_RS17600, UCI_RS04370

Subsystem: Pyrimidine catabolism